# Cardiolipin Biosynthesis CL(a-13:0/a-13:0/15:0/20:0) (SMP0348288)

Organism: Homo sapiens
Category: Metabolite Pathway / Metabolic

## Description
Cardiolipin (CL) is an important component of the inner mitochondrial membrane where it constitutes about 20% of the total lipid composition. It is essential for the optimal function of numerous enzymes that are involved in mitochondrial energy metabolism (Wikipedia). Cardiolipin biosynthesis occurs mainly in the mitochondria, but there also exists an alternative synthesis route for CDP-diacylglycerol that takes place in the endoplasmic reticulum. This second route may supplement this pathway. All membrane-localized enzymes are coloured dark green in the image. First, dihydroxyacetone phosphate (or glycerone phosphate) from glycolysis is used by the cytosolic enzyme glycerol-3-phosphate dehydrogenase [NAD(+)] to synthesize sn-glycerol 3-phosphate. Second, the mitochondrial outer membrane enzyme glycerol-3-phosphate acyltransferase esterifies an acyl-group to the sn-1 position of sn-glycerol 3-phosphate to form 1-acyl-sn-glycerol 3-phosphate (lysophosphatidic acid or LPA). Third, the enzyme 1-acyl-sn-glycerol-3-phosphate acyltransferase converts LPA into phosphatidic acid (PA or 1,2-diacyl-sn-glycerol 3-phosphate) by esterifying an acyl-group to the sn-2 position of the glycerol backbone. PA is then transferred to the inner mitochondrial membrane to continue cardiolipin synthesis. Fourth, magnesium-dependent phosphatidate cytidylyltransferase catalyzes the conversion of PA into CDP-diacylglycerol. Fifth, CDP-diacylglycerol--glycerol-3-phosphate 3-phosphatidyltransferase synthesizes phosphatidylglycerophosphate (PGP). Sixth, phosphatidylglycerophosphatase and protein-tyrosine phosphatase dephosphorylates PGP to form phosphatidylglycerol (PG). Last, cardiolipin synthase catalyzes the synthesis of cardiolipin by transferring a phosphatidyl group from a second CDP-diacylglycerol to PG. It requires a divalent metal cation cofactor.

## Reactions among these elements
1. Dihydroxyacetone phosphate + NADH => Glycerol 3-phosphate + NAD; catalysed by Glycerol-3-phosphate dehydrogenase [NAD(+)], cytoplasmic (GPD1)
2. Anteisotridecanoyl-CoA + Glycerol 3-phosphate => Coenzyme A + LysoPA(a-13:0/0:0); catalysed by Glycerol-3-phosphate acyltransferase (GPAM)
3. LysoPA(a-13:0/0:0) + Anteisotridecanoyl-CoA => PA(a-13:0/a-13:0) + Coenzyme A; catalysed by 1-Acyl-sn-glycerol-3-phosphate acyltransferase epsilon (AGPAT5)
4. Cytidine triphosphate + PA(a-13:0/a-13:0) => Pyrophosphate + CDP-DG(a-13:0/a-13:0); catalysed by Phosphatidate cytidylyltransferase 2 (CDS2)
5. CDP-DG(a-13:0/a-13:0) + Glycerol 3-phosphate => PGP(a-13:0/a-13:0) + Cytidine monophosphate; catalysed by CDP-diacylglycerol--glycerol-3-phosphate 3-phosphatidyltransferase, mitochondrial (PGS1)

## Proteins
Glycerol-3-phosphate dehydrogenase [NAD(+)], cytoplasmic (GPD1, P21695); 1-Acyl-sn-glycerol-3-phosphate acyltransferase epsilon (AGPAT5, Q9NUQ2); Phosphatidate cytidylyltransferase 2 (CDS2, O95674); CDP-diacylglycerol--glycerol-3-phosphate 3-phosphatidyltransferase, mitochondrial (PGS1, Q32NB8); Phosphatidylglycerophosphatase and protein-tyrosine phosphatase 1 (PTPMT1, Q8WUK0); Cardiolipin synthase (CRLS1, Q9UJA2); Glycerol-3-phosphate acyltransferase

## Genes in the diagram
GPAM

## Metabolites
Anteisotridecanoyl-CoA; CDP-DG(15:0/20:0); CDP-DG(a-13:0/a-13:0); Coenzyme A; Cytidine monophosphate; Cytidine triphosphate; Dihydroxyacetone phosphate; Glycerol 3-phosphate; Hydrogen Ion; LysoPA(a-13:0/0:0); NAD; NADH; PA(a-13:0/a-13:0); PG(16:0/16:0); PGP(a-13:0/a-13:0); Phosphate; Pyrophosphate; Water

## References
PMID 16678169, PMID 21173190, PMID 22409430, PMID 16460752, PMID 24549054, PMID 7772607, PMID 14702039, PMID 17974005